Lysine biosynthesis in Lawsonella clevelandensis
Subsystem of 1528099.142 (emmamglass/ProbioticsAndWomensHealth), a genome-scale metabolic model of Lawsonella clevelandensis. It holds 11 reactions and 17 genes.
The model file names no subsystems; reactions are grouped by the subsystem or pathway that their identifiers have in BiGG, VMH, KEGG or MetaCyc, so a group may be only a fragment of its pathway.
Gene identifiers with a prefix, such as crd:CRES_0728, appear to be sequence matches in KEGG and can belong to other species.

reaction | equation | compartment | EC | gene rule | PMID
N-Succinyl-L-2,6-Diaminoheptanedioate:2-Oxoglutarate Amino-Transferase | 2-Oxoglutarate + N-Succinyl-L-2,6-diaminopimelate <=> L-Glutamate + N-Succinyl-L-2-amino-6-oxopimelate | cytosol | 2.6.1.17 | crd:CRES_0728 or cbq:AL705_08125 | -
2-Aminoadipic Aminotransferase | L-2-Aminoadipate + 2-Oxoglutarate <=> 2-Oxoadipate + L-Glutamate | cytosol | 2.6.1.39 | alo:CRK60086 or dgi:Desgi_0526 | -
Succinyl-Coa:2,3,4,5-Tetrahydropyridine-2,6-Dicarboxylate N-Succinyltransferase | H2O + Succinyl-CoA + tetrahydrodipicolinate <=> N-Succinyl-L-2-amino-6-oxopimelate + CoA | cytosol | 2.3.1.117 | cbq:AL705_01780 | -
N-Succinyl-LL-2,6-diaminoheptanedioate amidohydrolase | N-Succinyl-L-2,6-diaminopimelate + H2O <=> LL-2,6-Diaminopimelate + Succinate | cytosol | 3.5.1.18 | sgg:SGGBAA2069_c18030 or cbq:AL705_01775 or amyc:CU254_17075 | -
DAPE | LL-2,6-Diaminopimelate <=> meso-2,6-Diaminopimelate | cytosol | 5.1.1.7 | cbq:AL705_00845 | -
meso-2,6-diaminoheptanedioate:NADP+ oxidoreductase (deaminating) | meso-2,6-Diaminopimelate + H2O + NADP <=> L-2-Amino-6-oxopimelate + NADPH + NH3 + H+ | cytosol | 1.4.1.16 | cbq:AL705_02055 | -
DAP-decarboxylase | H+ + meso-2,6-Diaminopimelate => L-Lysine + CO2 | cytosol | 4.1.1.20 | cbq:AL705_01615 | -
Udp-N-Acetylmuramoyl-L-Alanyl-D-Glutamate:(L)-Meso-2,6-Diaminoheptanedioate Gamma-Ligase (Adp-Forming) | ATP + meso-2,6-Diaminopimelate + UDP-N-acetylmuramoyl-L-alanyl-D-glutamate => UDP-N-acetylmuramoyl-L-alanyl-D-gamma-glutamyl-meso-2-6-diaminopimelate + ADP + Phosphate + H+ | cytosol | 6.3.2.13 | smur:BWP33_05770 or cbq:AL705_07755 | -
UDP-N-acetylmuramoyl-L-alanyl-D-glutamyl-meso-2,6-diaminopimeloyl-D-alanyl-D-alanine synthetase | ATP + Ala-Ala + UDP-N-acetylmuramoyl-L-alanyl-D-gamma-glutamyl-meso-2-6-diaminopimelate <=> UDP-N-acetylmuramoyl-L-alanyl-D-glutamyl-6-carboxy-L-lysyl-D-alanyl- D-alanine + ADP + Phosphate + H+ | cytosol | 6.3.2.10, 6.3.2.15 | kim:G3T16_04170 or hmo:HM1_1592 or cbq:AL705_07760 | -
(S)-2,3,4,5-tetrahydropyridine-2,6-dicarboxylate:NAD(P)+ oxidoreductase | tetrahydrodipicolinate + NAD <=> Dihydrodipicolinate + NADH + H+ | cytosol | 1.3.1.26 | cbq:AL705_00950 | -
(S)-2,3,4,5-tetrahydropyridine-2,6-dicarboxylate:NAD(P)+ oxidoreductase | NADP + tetrahydrodipicolinate <=> NADPH + H+ + Dihydrodipicolinate | cytosol | 1.3.1.26 | cbq:AL705_00950 | -